Tyrosine metabolism in an organism or community that the file does not name
Subsystem of mitocore_v1.01 (Rmayana/frontier-research-harness), a genome-scale metabolic model of an organism or community that the file does not name. It holds 4 reactions.
The model file names no subsystems; reactions are grouped by the subsystem or pathway that their identifiers have in BiGG, VMH, KEGG or MetaCyc, so a group may be only a fragment of its pathway.

1. 4-hydroxyphenylpyruvate dioxygenase (R_34HPPOR), EC 1.13.11.27
   Oxygen + 3-(4-Hydroxyphenyl)pyruvate => CO2 + Homogentisate  (cytosol)

2. homogentisate 1,2-dioxygenase (R_HGNTOR), EC 1.13.11.5
   Oxygen + Homogentisate => H + 4-Maleylacetoacetate  (cytosol)

3. maleylacetoacetate isomerase (R_MACACI), EC 5.2.1.2
   4-Maleylacetoacetate => 4-Fumarylacetoacetate  (cytosol)

4. fumarylacetoacetase (R_FUMAC), EC 3.7.1.2
   H2O + 4-Fumarylacetoacetate => H + Acetoacetate + Fumarate  (cytosol)